One subsystem of workspaceTestingODEs20thAug (franciscozorrilla/Chalmers-iGEM2018), a genome-scale metabolic model of an organism or community that the file does not name: 40 reactions.

1. HMR_4111, EC 1.1.1.42
   oxalosuccinate <=> AKG + CO2  (cytosol)

2. HMR_0710, EC 1.1.1.42
   isocitrate + NADP+ <=> AKG + CO2 + H+ + NADPH  (cytosol)

3. HMR_4112, EC 1.1.1.42
   oxalosuccinate <=> AKG + CO2  (mitochondria)

4. HMR_3958, EC 1.1.1.42
   isocitrate + NADP+ <=> AKG + CO2 + H+ + NADPH  (mitochondria)

5. HMR_3957, EC 1.1.1.41
   isocitrate + NAD+ <=> AKG + CO2 + H+ + NADH  (mitochondria)

6. HMR_4209, EC 1.2.4.2
   AKG + thiamin-PP <=> 3-carboxy-1-hydroxypropyl-ThPP + CO2  (mitochondria)

7. HMR_6413, EC 1.2.4.2
   3-carboxy-1-hydroxypropyl-ThPP + lipoamide <=> S-succinyldihydrolipoamide + thiamin-PP  (mitochondria)

8. HMR_6411, EC 1.2.4.2
   AKG + lipoamide <=> CO2 + S-succinyldihydrolipoamide  (mitochondria)

9. HMR_6414, EC 2.3.1.61
   CoA + S-succinyldihydrolipoamide <=> dihydrolipoamide + succinyl-CoA  (mitochondria)

10. HMR_3787, EC 2.8.3.5
   acetoacetate + succinyl-CoA <=> acetoacetyl-CoA + succinate  (mitochondria)

11. HMR_4147, EC 6.2.1.4
   CoA + GTP + succinate <=> GDP + Pi + succinyl-CoA  (mitochondria)

12. HMR_4152, EC 6.2.1.5
   ADP + Pi + succinyl-CoA <=> ATP + CoA + succinate  (mitochondria)

13. HMR_4652, EC 1.3.5.1
   fumarate + ubiquinol <=> succinate + ubiquinone  (mitochondria)

14. HMR_8743, EC 1.3.5.1
   FADH2 + fumarate <=> FAD + succinate  (mitochondria)

15. HMR_5297, EC 1.2.4.2
   AKG + CoA + NAD+ <=> CO2 + H+ + NADH + succinyl-CoA  (mitochondria)

16. HMR_4113, EC 1.1.1.42
   oxalosuccinate <=> AKG + CO2  (peroxisome)

17. HMR_4149, EC 2.3.3.8
   ATP + citrate + CoA <=> acetyl-CoA + ADP + OAA + Pi  (cytosol)

18. HMR_4139, EC 1.1.1.37
   H+ + NADH + OAA <=> malate + NAD+  (cytosol)

19. HMR_4408, EC 4.2.1.2
   fumarate + H2O <=> malate  (cytosol)

20. HMR_4410, EC 4.2.1.2
   fumarate + H2O <=> malate  (mitochondria)

21. HMR_4141, EC 1.1.1.37
   H+ + NADH + OAA <=> malate + NAD+  (mitochondria)

22. HMR_4454, EC 4.2.1.3
   citrate <=> isocitrate  (cytosol)

23. HMR_4585, EC 1.1.1.42
   H+ + NADPH + oxalosuccinate <=> isocitrate + NADP+  (cytosol)

24. HMR_4458, EC 4.2.1.3
   cis-aconitate + H2O <=> citrate  (mitochondria)

25. HMR_4145, EC 2.3.3.1, 2.3.3.3
   acetyl-CoA + H2O + OAA <=> citrate + CoA  (mitochondria)

26. HMR_4456, EC 4.2.1.3
   citrate <=> isocitrate  (mitochondria)

27. HMR_4586, EC 1.1.1.42
   H+ + NADPH + oxalosuccinate <=> isocitrate + NADP+  (mitochondria)

28. HMR_4588, EC 1.1.1.42
   H+ + NADH + oxalosuccinate <=> isocitrate + NAD+  (mitochondria)

29. HMR_4589, EC 4.2.1.3
   cis-aconitate + H2O <=> isocitrate  (mitochondria)

30. HMR_5294, EC 4.1.-.-
   citrate <=> acetate + OAA  (mitochondria)

31. HMR_4465, EC 1.1.1.79, 1.1.1.81
   H+ + hydroxypyruvate + NADPH <=> glycerate + NADP+  (cytosol)

32. HMR_8782, EC 1.1.1.79, 1.1.1.81
   H+ + hydroxypyruvate + NADH <=> glycerate + NAD+  (cytosol)

33. HMR_4587, EC 1.1.1.42
   H+ + NADPH + oxalosuccinate <=> isocitrate + NADP+  (peroxisome)

34. HMR_8772, EC 2.7.1.3
   ATP + D-xylulose <=> ADP + D-xylulose-1-phosphate  (cytosol)

35. HMR_8773, EC 4.1.2.13
   D-xylulose-1-phosphate <=> DHAP + glycolaldehyde  (cytosol)

36. HMR_8775, EC 1.2.1.4, 1.2.1.5
   glycolaldehyde + H2O + NAD+ <=> glycolate + H+ + NADH  (cytosol)

37. HMR_8777
   hydroxypyruvate <=> CO2 + glycolaldehyde  (mitochondria)

38. HMR_8778, EC 1.2.1.3
   glycolaldehyde + H2O + NAD+ <=> glycolate + H+ + NADH  (mitochondria)

39. HMR_8779, EC 1.1.1.79, 1.1.1.81
   glyoxalate + H+ + NADPH <=> glycolate + NADP+  (mitochondria)

40. HMR_8780, EC 1.1.1.27
   glyoxalate + H2O + NAD+ <=> H+ + NADH + oxalate  (cytosol)

Subsystem: Tricarboxylic acid cycle and glyoxylate/dicarboxylate metabolism